Path2Models BMID000000140838: Galactose metabolism
Organism: Coprothermobacter proteolyticus (strain ATCC 35245 / DSM 5265 / BT)
12 reactions and 13 genes.
The model assigns no subsystems; reactions are grouped by the KEGG pathway of their KEGG reaction, so a group may be only a fragment of its pathway. Arrows are two-way because the pipeline did not curate directions.

1. alpha-D-Glucose 1-phosphate 1,6-phosphomutase (MNXR34277_i), EC 5.4.2.10, 5.4.2.2, 5.4.2.5, 5.4.2.6, 5.4.2.8
   alpha-D-glucose 6-phosphate(2-) ⇌ alpha-D-glucose 1-phosphate(2-)  (intracellular)
   Genes: COPRO5265_0166 or MetaCyc_GH7M_164_MONOMER

2. UDP-glucose:alpha-D-galactose-1-phosphate uridylyltransferase (MNXR56013_i), EC 2.7.7.12
   alpha-D-galactose 1-phosphate(2-) + UDP-D-glucose(2-) ⇌ alpha-D-glucose 1-phosphate(2-) + UDP-alpha-D-galactose  (intracellular)
   Genes: COPRO5265_1308 or MetaCyc_GH7M_1296_MONOMER

3. UTP:alpha-D-galactose-1-phosphate uridylyltransferase (MNXR55540_i), EC 2.7.7.10
   H(+) + diphosphate(3-) + UDP-alpha-D-galactose ⇌ H(+) + UTP (3-) + alpha-D-galactose 1-phosphate(2-)  (intracellular)
   Genes: COPRO5265_1308 or MetaCyc_GH7M_1296_MONOMER

4. UTP:D-Tagatose 6-phosphate 1-phosphotransferase (MNXR59464_i), EC 2.7.1.11
   2 H(+) + D-tagatose 1,6-bisphosphate + UDP ⇌ UTP (3-) + D-tagatofuranose 6-phosphate(2-)  (intracellular)
   Genes: COPRO5265_0668 or COPRO5265_0860 or COPRO5265_0862

5. ATP:D-tagatose-6-phosphate 1-phosphotransferase (MNXR4173_i), EC 2.7.1.11, 2.7.1.144, 2.7.1.145, 2.7.1.56
   H(+) + D-tagatose 1,6-bisphosphate + ADP ⇌ ATP + D-tagatofuranose 6-phosphate(2-)  (intracellular)
   Genes: COPRO5265_0668 or COPRO5265_0860 or COPRO5265_0862

6. CTP:D-Tagatose 6-phosphate 1-phosphotransferase (MNXR59463_i), EC 2.7.1.11
   2 H(+) + D-tagatose 1,6-bisphosphate + CDP ⇌ CTP(3-) + D-tagatofuranose 6-phosphate(2-)  (intracellular)
   Genes: COPRO5265_0668 or COPRO5265_0860 or COPRO5265_0862

7. ITP:D-Tagatose 6-phosphate 1-phosphotransferase (MNXR59465_i), EC 2.7.1.11
   2 H(+) + D-tagatose 1,6-bisphosphate + IDP ⇌ ITP(3-) + D-tagatofuranose 6-phosphate(2-)  (intracellular)
   Genes: COPRO5265_0668 or COPRO5265_0860 or COPRO5265_0862

8. UDP-glucose 4-epimerase (MNXR55998_i), EC 5.1.3.2
   UDP-D-glucose(2-) ⇌ UDP-alpha-D-galactose  (intracellular)
   Genes: MetaCyc_GH7M_1321_MONOMER

9. UDP-D-galactopyranose furanomutase (MNXR55999_i), EC 5.4.99.9
   UDP-alpha-D-galactose ⇌ UDP-alpha-D-galactofuranose  (intracellular)
   Genes: MetaCyc_GH7M_429_MONOMER or MetaCyc_GH7M_431_MONOMER

10. ATP:alpha-D-glucose 6-phosphotransferase (MNXR14890_i), EC 2.7.1.1, 2.7.1.2
   H(+) + alpha-D-glucose 6-phosphate(2-) + ADP ⇌ ATP + alpha-D-glucose  (intracellular)
   Genes: COPRO5265_0581

11. alpha-D-Glucose 6-phosphate phosphohydrolase (MNXR14892_i), EC 3.1.3.9
   H2O + alpha-D-glucose 6-phosphate(2-) ⇌ phosphate + alpha-D-glucose  (intracellular)
   Genes: COPRO5265_0581

12. N-acetyl-D-galactosamine 6-phosphate amidohydrolase (MNXR59797_i), EC 3.5.1.25
   H2O + N-acetyl-D-galactosamine 6-phosphate ⇌ acetate + D-galactosamine 6-phosphate  (intracellular)
   Genes: MetaCyc_GH7M_1318_MONOMER or MetaCyc_GH7M_1445_MONOMER